Path2Models BMID000000142402: Pantothenate and CoA biosynthesis
Organism: Pseudomonas putida (strain BIRD-1)
18 reactions and 21 genes.
The model assigns no subsystems; reactions are grouped by the KEGG pathway of their KEGG reaction, so a group may be only a fragment of its pathway. Arrows are two-way because the pipeline did not curate directions.

1. 5,6-Dihydrouracil amidohydrolase (MNXR1580_i), EC 3.5.2.2
   H2O + 5,6-dihydrouracil <-> H(+) + N-carbamoyl-beta-alaninate  (intracellular)
   Genes: PPUBIRD1_1784

2. pyruvate:pyruvate acetaldehydetransferase (decarboxylating) (MNXR392_i), EC 2.2.1.6, 4.1.3.18
   H(+) + 2 pyruvate <-> CO(2) + 2-acetyllactate  (intracellular)
   Genes: PPUBIRD1_1200 or PPUBIRD1_1477 or PPUBIRD1_2415 or PPUBIRD1_4166 or PPUBIRD1_4379 or PPUBIRD1_4380

3. 2,3-Dihydroxy-3-methylbutanoate:NADP+ oxidoreductase (isomerizing) (MNXR3145_i), EC 1.1.1.86
   H(+) + 2-acetyllactate + NADPH <-> NADP(+) + 2,3-dihydroxy-3-methylbutanoate  (intracellular)
   Genes: PPUBIRD1_4378

4. 2,3-Dihydroxy-3-methylbutanoate hydro-lyase (MNXR1535_i), EC 4.2.1.9
   2,3-dihydroxy-3-methylbutanoate <-> H2O + 3-methyl-2-oxobutanoate  (intracellular)
   Genes: PPUBIRD1_4918

5. L-Valine:2-oxoglutarate aminotransferase (MNXR32586_i), EC 2.6.1.42, 2.6.1.6
   3-methyl-2-oxobutanoate + L-glutamate <-> L-valine zwitterion + 2-oxoglutarate  (intracellular)
   Genes: PPUBIRD1_2284 or PPUBIRD1_3743 or PPUBIRD1_4312

6. 5,10-Methylenetetrahydrofolate:3-methyl-2-oxobutanoate hydroxymethyltransferase (MNXR3626_i), EC 2.1.2.11
   (6R)-5,10-methylenetetrahydrofolate + H2O + 3-methyl-2-oxobutanoate <-> (6S)-5,6,7,8-tetrahydrofolate + 2-dehydropantoate  (intracellular)
   Genes: PPUBIRD1_4400

7. (R)-Pantoate:NADP+ 2-oxidoreductase (MNXR1788_i), EC 1.1.1.169
   H(+) + NADPH + 2-dehydropantoate <-> NADP(+) + (R)-pantoate  (intracellular)
   Genes: PPUBIRD1_2689 or PPUBIRD1_3361 or PPUBIRD1_4211

8. (R)-Pantoate:beta-alanine ligase (AMP-forming) (MNXR4088_i), EC 6.3.2.1
   H(+) + diphosphate(3-) + AMP + (R)-pantothenate <-> beta-alanine zwitterion + ATP + (R)-pantoate  (intracellular)
   Genes: PPUBIRD1_4401

9. Pantothenate amidohydrolase (MNXR6078_i), EC 3.5.1.22
   H2O + (R)-pantothenate <-> beta-alanine zwitterion + (R)-pantoate  (intracellular)
   Genes: PPUBIRD1_4401

10. N-[(R)-4'-Phosphopantothenoyl]-L-cysteine carboxy-lyase (MNXR4382_i), EC 4.1.1.36
   H(+) + N-[(R)-4-phosphonatopantothenoyl]-L-cysteinate <-> CO(2) + D-pantetheine 4'-phosphate  (intracellular)
   Genes: PPUBIRD1_5079

11. ATP:pantothenate 4'-phosphotransferase (MNXR5843_i), EC 2.7.1.33, 2.7.1.34
   H(+) + D-pantetheine 4'-phosphate + ADP <-> pantetheine + ATP  (intracellular)
   Genes: PPUBIRD1_0475

12. ATP:pantetheine-4'-phosphate adenylyltransferase (MNXR4514_i), EC 2.7.7.3
   H(+) + ATP + D-pantetheine 4'-phosphate <-> diphosphate(3-) + 3'-dephospho-CoA(2-)  (intracellular)
   Genes: PPUBIRD1_4913

13. ATP:dephospho-CoA 3'-phosphotransferase (MNXR1772_i), EC 2.7.1.24
   H(+) + CoA + ADP <-> ATP + 3'-dephospho-CoA(2-)  (intracellular)
   Genes: PPUBIRD1_0684

14. Dephospho-CoA nucleotidohydrolase (MNXR1773_i), EC 3.6.1.9
   H2O + 3'-dephospho-CoA(2-) <-> 2 H(+) + AMP + D-pantetheine 4'-phosphate  (intracellular)
   Genes: PPUBIRD1_4913

15. (R)-4'-Phosphopantothenate:L-cysteine ligase (MNXR4401_i), EC 6.3.2.5
   H(+) + diphosphate(3-) + AMP + N-[(R)-4-phosphonatopantothenoyl]-L-cysteinate <-> ATP + (R)-4'-phosphopantothenate + L-cysteine zwitterion  (intracellular)
   Genes: PPUBIRD1_5079

16. (R)-4'-Phosphopantothenate:L-cysteine ligase (MNXR4400_i), EC 6.3.2.5
   (R)-4'-phosphopantothenate + L-cysteine zwitterion + CTP(3-) <-> H(+) + diphosphate(3-) + CMP + N-[(R)-4-phosphonatopantothenoyl]-L-cysteinate  (intracellular)
   Genes: PPUBIRD1_5079

17. ATP:pantothenate 4'-phosphotransferase (MNXR15661_i), EC 2.7.1.33
   H(+) + N-[(R)-4-phosphonatopantothenoyl]-L-cysteinate + ADP <-> ATP + N-[(R)-pantothenoyl]-L-cysteinate  (intracellular)
   Genes: PPUBIRD1_0475

18. ATP:pantothenate 4'-phosphotransferase (MNXR4362_i), EC 2.7.1.33
   H(+) + (R)-4'-phosphopantothenate + ADP <-> ATP + (R)-pantothenate  (intracellular)
   Genes: PPUBIRD1_0475

Genes: PPUBIRD1_1784, PPUBIRD1_2284, PPUBIRD1_3743, PPUBIRD1_4312, PPUBIRD1_4918, PPUBIRD1_1200, PPUBIRD1_1477, PPUBIRD1_2415, PPUBIRD1_4166, PPUBIRD1_4379, PPUBIRD1_4380, PPUBIRD1_4401, PPUBIRD1_0684, PPUBIRD1_0475, PPUBIRD1_5079, PPUBIRD1_2689, PPUBIRD1_3361, PPUBIRD1_4211, PPUBIRD1_4400, PPUBIRD1_4378, PPUBIRD1_4913